Cofactor and Prosthetic Group Metabolism in Escherichia coli (genome 562.17358)
Subsystem of BiGGr 562_17358, a genome-scale metabolic model of Escherichia coli (genome 562.17358). It holds 5 reactions and 7 genes.
The model file names no subsystems; reactions are grouped by the subsystem or pathway that their identifiers have in BiGG, VMH, KEGG or MetaCyc, so a group may be only a fragment of its pathway.

1. riboflavin synthase
   5-amino-6-(D-ribitylamino)uracil + (2S)-2-hydroxy-3-oxobutyl phosphate(2-) -> 6,7-dimethyl-8-(1-D-ribityl)lumazine + 2 H2O + phosphate  (cytosol)
   Genes: EEFDBINF_00441

2. pyridoxal kinase
   ATP(4-) + pyridoxal -> ADP(3-) + hydron + pyridoxal 5'-phosphate(2-)  (cytosol)
   Genes: EEFDBINF_03014 or EEFDBINF_01927

3. superoxide dismutase
   2 hydron + 2 superoxide -> hydrogen peroxide + dioxygen  (cytosol)
   Genes: EEFDBINF_04678 or EEFDBINF_01947

4. hydroxyethylthiazole kinase
   5-(2-hydroxyethyl)-4-methylthiazole + ATP(4-) -> 4-methyl-5-(2-phosphonatooxyethyl)thiazole(2-) + ADP(3-) + hydron  (cytosol)
   Genes: EEFDBINF_02582

5. phosphopantothenate-cysteine ligase
   (R)-4'-phosphonatopantothenate(3-) + CTP(4-) + L-cysteine zwitterion -> N-[(R)-4-phosphonatopantothenoyl]-L-cysteinate(3-) + cytidine 5'-monophosphate(2-) + hydron + diphosphate(3-)  (cytosol)
   Genes: EEFDBINF_04365

Genes: EEFDBINF_00441, EEFDBINF_03014, EEFDBINF_01927, EEFDBINF_02582, EEFDBINF_04365, EEFDBINF_04678, EEFDBINF_01947